One subsystem of SRR9274718.asm1 (Gibbons-Lab/2021_microbiome_course_data), a genome-scale metabolic model of an organism or community that the file does not name: 8 reactions and 5 genes.
The model file names no subsystems; reactions are grouped by the subsystem or pathway that their identifiers have in BiGG, VMH, KEGG or MetaCyc, so a group may be only a fragment of its pathway.

- DCMP + H2O + H+ -> DUMP + Ammonium in the cytosol. DCMP deaminase (EC 3.5.4.12), encoded by k141_6_122.
- CTP + H2O + H+ -> Ammonium + UTP in the cytosol. DCTP deaminase (EC 3.5.4.13), encoded by k141_35_14.
- Reduced FMN + UTP -> DUTP + FMN C17H19N4O9P + H2O in the cytosol. RNTR4_2, encoded by k141_6_583.
- 5,6-dihydrouracil + H2O -> N-Carbamoyl-beta-alanine + H+ in the cytosol. Dihydropyrimidinase (EC 3.5.2.2), no gene assigned.
- N-Carbamoyl-beta-alanine + H2O + 2 H+ -> Beta-Alanine + CO2 + Ammonium in the cytosol. Beta-ureidopropionase (EC 3.5.1.6), encoded by k141_34_237.
- H+ + IDP + Phosphoenolpyruvate -> ITP + Pyruvate in the cytosol. Pyruvate kinase(5) (EC 2.7.1.40), encoded by k141_44_138.
- Cytosine + Alpha-D-Ribose 1-phosphate <-> Cytidine + Phosphate in the cytosol. Pyrimidine-nucleoside phosphorylase (cytosine) (EC 2.4.2.2), no gene assigned.
- CTP + Reduced FMN -> DCTP + FMN C17H19N4O9P + H2O in the cytosol. RNTR3_2, encoded by k141_6_583.

Subsystem: Pyrimidine metabolism